bacIII-FNE-F8 (celawson87/reverseEcology): Reactions with no subsystem (part 2 of 2)
Organism: an organism or community that the file does not name
256 reactions and 113 genes.

reaction | equation | compartment | EC | gene rule | PMID
rxn05376_c: 12-methyl-3-oxo-tetra-decanoyl-ACP:NADP+ oxidoreductase | NADPH + H+ + 12-methyl-3-oxo-tetra-decanoyl-ACP <=> NADP + 12-methyl-3-hydroxy-tetra-decanoyl-ACP | cytosol | 1.1.1.0 | bacIII-FNE-F8_CDS_9405 or bacIII-FNE-F8_CDS_7250 or bacIII-FNE-F8_CDS_9556 or bacIII-FNE-F8_CDS_8403 or bacIII-FNE-F8_CDS_5717 or bacIII-FNE-F8_CDS_8015 or bacIII-FNE-F8_CDS_5426 or bacIII-FNE-F8_CDS_7923 | -
rxn06526_c: NADPH:protein-disulfide oxidoreductase | NADP + Protein dithiol <=> NADPH + H+ + Protein disulfide | cytosol | 1.8.1.8 | bacIII-FNE-F8_CDS_5850 | -
rxn08669_c: Glycerophosphodiester phosphodiesterase (Glycerophosphoglycerol) | H2O + Glycerophosphoglycerol => Glycerol-3-phosphate + Glycerol | cytosol | 3.1.4.46 | bacIII-FNE-F8_CDS_6030 | -
rxn08549_c: glycerol-3-phosphate acyltransferase (C16:0) | Glycerol-3-phosphate + Palmitoyl-ACP => ACP + 1-hexadecanoyl-sn-glycerol 3-phosphate | cytosol | 2.3.1.15 | bacIII-FNE-F8_CDS_7391 | -
rxn10211_c: palmitoyl-1-acylglycerol-3-phosphate O-acyltransferase | Palmitoyl-CoA + 1-hexadecanoyl-sn-glycerol 3-phosphate => CoA + 1,2-dihexadecanoyl-sn-glycerol 3-phosphate | cytosol | 2.3.1.51 | bacIII-FNE-F8_CDS_8853 or bacIII-FNE-F8_CDS_8815 | -
rxn08309_c: CDP-diacylglycerol synthetase (n-C16:0) | CTP + 1,2-dihexadecanoyl-sn-glycerol 3-phosphate <=> PPi + CDP-1,2-dihexadecanoylglycerol | cytosol | 2.7.7.41 | bacIII-FNE-F8_CDS_6157 | -
rxn09208_c: Phosphatidylserine syntase (n-C16:0) | L-Serine + CDP-1,2-dihexadecanoylglycerol => CMP + H+ + phosphatidylserine dihexadecanoyl | cytosol | 2.7.8.8 | bacIII-FNE-F8_CDS_5989 | -
rxn09200_c: Phosphatidylserine decarboxylase (n-C16:0) | 2 H+ + phosphatidylserine dihexadecanoyl <=> CO2 + phosphatidylethanolamine dihexadecanoyl | cytosol | 4.1.1.65 | bacIII-FNE-F8_CDS_7279 | -
rxn08086_c: 1-hexadecanoyl-sn-glycerol 3-phosphate O-acyltransferase (n-C16:0) | Palmitoyl-ACP + 1-hexadecanoyl-sn-glycerol 3-phosphate => ACP + 1,2-dihexadecanoyl-sn-glycerol 3-phosphate | cytosol | 2.3.1.51 | bacIII-FNE-F8_CDS_8853 or bacIII-FNE-F8_CDS_8815 | -
rxn08551_c: glycerol-3-phosphate acyltransferase (C18:0) | Glycerol-3-phosphate + Octadecanoyl-ACP => ACP + 1-octadecanoyl-sn-glycerol 3-phosphate | cytosol | 2.3.1.15 | bacIII-FNE-F8_CDS_7391 | -
rxn08088_c: 1-octadecanoyl-sn-glycerol 3-phosphate O-acyltransferase (n-C18:0) | Octadecanoyl-ACP + 1-octadecanoyl-sn-glycerol 3-phosphate => ACP + 1,2-dioctadecanoyl-sn-glycerol 3-phosphate | cytosol | 2.3.1.51 | bacIII-FNE-F8_CDS_8853 or bacIII-FNE-F8_CDS_8815 | -
rxn08557_c: glycerol-3-phosphate dehydrogenase (menaquinone-8) | Glycerol-3-phosphate + Menaquinone 8 => Glycerone-phosphate + Menaquinol 8 | cytosol | 1.1.99.5 | bacIII-FNE-F8_CDS_9103 | -
rxn00743_c: Glycerone phosphate phosphohydrolase (alkaline optimum) | H2O + Glycerone-phosphate => Phosphate + H+ + Glycerone | cytosol | 3.1.3.1, 3.1.3.2 | bacIII-FNE-F8_CDS_9015 | -
rxn08527_c: fumarate reductase | Fumarate + Menaquinol 8 <=> Succinate + Menaquinone 8 | cytosol | 1.3.99.1 | (bacIII-FNE-F8_CDS_9256 and bacIII-FNE-F8_CDS_9255) or bacIII-FNE-F8_CDS_9255 | -
rxn08528_c: fumarate reductase | Fumarate + 2-Demethylmenaquinol 8 <=> Succinate + 2-Demethylmenaquinone 8 | cytosol | 1.3.99.1 | (bacIII-FNE-F8_CDS_9256 and bacIII-FNE-F8_CDS_9255) or bacIII-FNE-F8_CDS_9255 | -
rxn10094_c: S-adenosylmethione:2-demethylmenaquinone methyltransferase | S-Adenosyl-L-methionine + 2-Demethylmenaquinone 8 => S-Adenosyl-homocysteine + H+ + Menaquinone 8 | cytosol | - | bacIII-FNE-F8_CDS_9414 | -
rxn08901_c: Malate dehydrogenase (menaquinone 8 as acceptor) | L-Malate + Menaquinone 8 => Oxaloacetate + Menaquinol 8 | cytosol | 1.1.99.16 | bacIII-FNE-F8_CDS_5729 | -
rxn08793_c: L-Lactate dehydrogenase (menaquinone) | L-Lactate + Menaquinone 8 => Pyruvate + Menaquinol 8 | cytosol | 1.1.2.3 | bacIII-FNE-F8_CDS_6967 | -
rxn08336_c: dihydroorotic acid (menaquinone-8) | S-Dihydroorotate + Menaquinone 8 => Orotate + Menaquinol 8 | cytosol | 1.3.3.1 | bacIII-FNE-F8_CDS_3867 | -
rxn08552_c: glycerol-3-phosphate acyltransferase (C18:1) | Glycerol-3-phosphate + Octadecenoyl-ACP => ACP + 1-octadec-11-enoyl-sn-glycerol 3-phosphate | cytosol | 2.3.1.15 | bacIII-FNE-F8_CDS_7391 | -
rxn08089_c: 1-octadec-7-enoyl-sn-glycerol 3-phosphate O-acyltransferase (n-C18:1) | Octadecenoyl-ACP + 1-octadec-11-enoyl-sn-glycerol 3-phosphate => ACP + 1,2-dioctadec-11-enoyl-sn-glycerol 3-phosphate | cytosol | 2.3.1.51 | bacIII-FNE-F8_CDS_8853 or bacIII-FNE-F8_CDS_8815 | -
rxn08312_c: CDP-diacylglycerol synthetase (n-C18:1) | CTP + 1,2-dioctadec-11-enoyl-sn-glycerol 3-phosphate <=> PPi + CDP-1,2-dioctadec-11-enoylglycerol | cytosol | 2.7.7.41 | bacIII-FNE-F8_CDS_6157 | -
rxn09211_c: Phosphatidylserine syntase (n-C18:1) | L-Serine + CDP-1,2-dioctadec-11-enoylglycerol => CMP + H+ + phosphatidylserine dioctadec-11-enoyl | cytosol | 2.7.8.8 | bacIII-FNE-F8_CDS_5989 | -
rxn09203_c: Phosphatidylserine decarboxylase (n-C18:1) | 2 H+ + phosphatidylserine dioctadec-11-enoyl <=> CO2 + phosphatidylethanolamine dioctadec-11-enoyl | cytosol | 4.1.1.65 | bacIII-FNE-F8_CDS_7279 | -
rxn08547_c: glycerol-3-phosphate acyltransferase (C14:0) | Glycerol-3-phosphate + Myristoyl-ACP => ACP + 1-tetradecanoyl-sn-glycerol 3-phosphate | cytosol | 2.3.1.15 | bacIII-FNE-F8_CDS_7391 | -
rxn08548_c: glycerol-3-phosphate acyltransferase (C14:1) | Glycerol-3-phosphate + Tetradecenoyl-ACP => ACP + 1-tetradec-7-enoyl-sn-glycerol 3-phosphate | cytosol | 2.3.1.15 | bacIII-FNE-F8_CDS_7391 | -
rxn08085_c: 1-tetradec-7-enoyl-sn-glycerol 3-phosphate O-acyltransferase (n-C14:1) | Tetradecenoyl-ACP + 1-tetradec-7-enoyl-sn-glycerol 3-phosphate => ACP + 1,2-ditetradec-7-enoyl-sn-glycerol 3-phosphate | cytosol | 2.3.1.51 | bacIII-FNE-F8_CDS_8853 or bacIII-FNE-F8_CDS_8815 | -
rxn08308_c: CDP-diacylglycerol synthetase (n-C14:1) | CTP + 1,2-ditetradec-7-enoyl-sn-glycerol 3-phosphate <=> PPi + CDP-1,2-ditetradec-7-enoylglycerol | cytosol | 2.7.7.41 | bacIII-FNE-F8_CDS_6157 | -
rxn09207_c: Phosphatidylserine syntase (n-C14:1) | L-Serine + CDP-1,2-ditetradec-7-enoylglycerol => CMP + H+ + phosphatidylserine ditetradec-7-enoyl | cytosol | 2.7.8.8 | bacIII-FNE-F8_CDS_5989 | -
rxn09199_c: Phosphatidylserine decarboxylase (n-C14:1) | 2 H+ + phosphatidylserine ditetradec-7-enoyl <=> CO2 + phosphatidylethanolamine ditetradec-7-enoyl | cytosol | 4.1.1.65 | bacIII-FNE-F8_CDS_7279 | -
rxn08546_c: glycerol-3-phosphate acyltransferase (C12:0) | Glycerol-3-phosphate + Dodecanoyl-ACP => ACP + 1-dodecanoyl-sn-glycerol 3-phosphate | cytosol | 2.3.1.15 | bacIII-FNE-F8_CDS_7391 | -
rxn08083_c: 1-tetradecanoyl-sn-glycerol 3-phosphate O-acyltransferase (n-C12:0) | Dodecanoyl-ACP + 1-dodecanoyl-sn-glycerol 3-phosphate => ACP + 1,2-didodecanoyl-sn-glycerol 3-phosphate | cytosol | 2.3.1.51 | bacIII-FNE-F8_CDS_8853 or bacIII-FNE-F8_CDS_8815 | -
rxn08306_c: CDP-diacylglycerol synthetase (n-C12:0) | CTP + 1,2-didodecanoyl-sn-glycerol 3-phosphate <=> PPi + CDP-1,2-didodecanoylglycerol | cytosol | 2.7.7.41 | bacIII-FNE-F8_CDS_6157 | -
rxn09205_c: Phosphatidylserine syntase (n-C12:0) | L-Serine + CDP-1,2-didodecanoylglycerol => CMP + H+ + phosphatidylserine didodecanoyl | cytosol | 2.7.8.8 | bacIII-FNE-F8_CDS_5989 | -
rxn09197_c: Phosphatidylserine decarboxylase (n-C12:0) | 2 H+ + phosphatidylserine didodecanoyl <=> CO2 + phosphatidylethanolamine didodecanoyl | cytosol | 4.1.1.65 | bacIII-FNE-F8_CDS_7279 | -
rxn10202_c: palmitoyl-glycerol-3-phosphate O-acyltransferase | Glycerol-3-phosphate + Palmitoyl-CoA => CoA + 1-hexadecanoyl-sn-glycerol 3-phosphate | cytosol | 2.3.1.15 | bacIII-FNE-F8_CDS_7391 | -
rxn08550_c: glycerol-3-phosphate acyltransferase (C16:1) | Glycerol-3-phosphate + Hexadecenoyl-ACP => ACP + 1-hexadec-9-enoyl-sn-glycerol 3-phosphate | cytosol | 2.3.1.15 | bacIII-FNE-F8_CDS_7391 | -
rxn08087_c: 1-hexadec-7-enoyl-sn-glycerol 3-phosphate O-acyltransferase (n-C16:1) | Hexadecenoyl-ACP + 1-hexadec-9-enoyl-sn-glycerol 3-phosphate => ACP + 1,2-dihexadec-9-enoyl-sn-glycerol 3-phosphate | cytosol | 2.3.1.51 | bacIII-FNE-F8_CDS_8853 or bacIII-FNE-F8_CDS_8815 | -
rxn08310_c: CDP-diacylglycerol synthetase (n-C16:1) | CTP + 1,2-dihexadec-9-enoyl-sn-glycerol 3-phosphate <=> PPi + CDP-1,2-dihexadec-9-enoylglycerol | cytosol | 2.7.7.41 | bacIII-FNE-F8_CDS_6157 | -
rxn09209_c: Phosphatidylserine syntase (n-C16:1) | L-Serine + CDP-1,2-dihexadec-9-enoylglycerol => CMP + H+ + phosphatidylserine dihexadec-9-enoyl | cytosol | 2.7.8.8 | bacIII-FNE-F8_CDS_5989 | -
rxn09201_c: Phosphatidylserine decarboxylase (n-C16:1) | 2 H+ + phosphatidylserine dihexadec-9-enoyl <=> CO2 + phosphatidylethanolamine dihexadec-9enoyl | cytosol | 4.1.1.65 | bacIII-FNE-F8_CDS_7279 | -
rxn09996_c: teichuronic acid (n=45), unlinked, GalNAc-GlcA repeated | 45 H+ + 45 UDPglucuronate + 45 UDP-N-acetyl-D-galactosamine <=> 45 UDP + 45 UMP + teichuronic acid (GlcA + GalNac, 45 repeating unit) | cytosol | - | unknown genes and (bacIII-FNE-F8_CDS_5531 or bacIII-FNE-F8_CDS_5936 or bacIII-FNE-F8_CDS_8559) | -
rxn02187_c: 2-Acetolactate methylmutase | ALCTT <=> 2-Oxo-3-hydroxyisovalerate | cytosol | 5.4.99.3 | bacIII-FNE-F8_CDS_8270 | -
rxn10315_c: isohexadecanoyl-lipoteichoic acid synthesis (n=24), linked, N-acetylglucosamine substituted | 24 UDP-N-acetylglucosamine + Isohexadecanoyllipoteichoic acid (n=24), linked, unsubstituted <=> 24 UDP + Isohexadecanoyllipoteichoic acid (n=24), linked, N-acetyl-D-glucosamine | cytosol | 2.7.8.- | bacIII-FNE-F8_CDS_5562 or bacIII-FNE-F8_CDS_7943 | -
rxn10309_c: stearoyl-lipoteichoic acid synthesis (n=24), linked, N-acetylglucosamine substituted | 24 UDP-N-acetylglucosamine + Stearoyllipoteichoic acid (n=24), linked, unsubstituted <=> 24 UDP + Stearoyllipoteichoic acid (n=24), linked, N-acetyl-D-glucosamine | cytosol | 2.7.8.- | bacIII-FNE-F8_CDS_5562 or bacIII-FNE-F8_CDS_7943 | -
rxn05250_c: FACOAL160(ISO) | ATP + CoA + H+ + fa6 => PPi + AMP + fa6coa | cytosol | 6.2.1.3 | bacIII-FNE-F8_CDS_7968 or bacIII-FNE-F8_CDS_5689 | -
rxn10298_c: palmitoyl-lipoteichoic acid synthesis (n=24), linked, glucose substituted | 24 UDP-glucose + Palmitoyllipoteichoic acid (n=24), linked, unsubstituted <=> 24 UDP + Palmitoyllipoteichoic acid (n=24), linked, glucose substituted | cytosol | 2.4.1.52 | bacIII-FNE-F8_CDS_7340 | -
rxn05440_c: 7-methyl-trans-oct-2-enoyl-ACP:NAD+ oxidoreductase (A-specific) | NADH + H+ + 7-methyl-trans-oct-2-enoyl-ACP => NAD + 7-methyl-octanoyl-ACP | cytosol | 1.3.1.0 | bacIII-FNE-F8_CDS_6520 | -
rxn05392_c: 7-methyl-octanoyl-ACP:malonyl-[acyl-carrier-protein] C-acyltransferase (decarboxylating) | H+ + Malonyl-acyl-carrierprotein- + 7-methyl-octanoyl-ACP => CO2 + ACP + 9-methyl-3-oxo-decanoyl-ACP | cytosol | 2.3.1.0 | (bacIII-FNE-F8_CDS_7403 or bacIII-FNE-F8_CDS_7446) and (bacIII-FNE-F8_CDS_6640 or bacIII-FNE-F8_CDS_8362) | -
rxn05393_c: 9-methyl-3-oxo-decanoyl-ACP:NADP+ oxidoreductase | NADPH + H+ + 9-methyl-3-oxo-decanoyl-ACP <=> NADP + 9-methyl-3-hydroxy-decanoyl-ACP | cytosol | 1.1.1.0 | bacIII-FNE-F8_CDS_9405 or bacIII-FNE-F8_CDS_7250 or bacIII-FNE-F8_CDS_9556 or bacIII-FNE-F8_CDS_8403 or bacIII-FNE-F8_CDS_5717 or bacIII-FNE-F8_CDS_8015 or bacIII-FNE-F8_CDS_5426 or bacIII-FNE-F8_CDS_7923 | -
rxn05444_c: 15-methyl-trans-hexa-dec-2-enoyl-ACP:NAD+ oxidoreductase (A-specific) | NADH + H+ + 15-methyl-trans-hexa-dec-2-enoyl-ACP => NAD + 15-methyl-hexa-decanoyl-ACP | cytosol | 1.3.1.0 | bacIII-FNE-F8_CDS_6520 | -
rxn01241_c: Dihydrolipoamide:NAD+ oxidoreductase | NAD + Dihydrolipoamide <=> NADH + H+ + Lipoamide | cytosol | 1.8.1.4 | (bacIII-FNE-F8_CDS_9718 or bacIII-FNE-F8_CDS_7251) or bacIII-FNE-F8_CDS_6344 or bacIII-FNE-F8_CDS_7251 | -
rxn05433_c: 4-methyl-trans-hex-2-enoyl-ACP:NAD+ oxidoreductase (A-specific) | NADH + H+ + 4-methyl-trans-hex-2-enoyl-ACP => NAD + 4-methyl-hexanoyl-ACP | cytosol | 1.3.1.0 | bacIII-FNE-F8_CDS_6520 | -
rxn05363_c: 4-methyl-hexanoyl-ACP:malonyl-[acyl-carrier-protein] C-acyltransferase (decarboxylating) | H+ + Malonyl-acyl-carrierprotein- + 4-methyl-hexanoyl-ACP => CO2 + ACP + 6-methyl-3-oxo-octanoyl-ACP | cytosol | 2.3.1.0 | (bacIII-FNE-F8_CDS_7403 or bacIII-FNE-F8_CDS_7446) and (bacIII-FNE-F8_CDS_6640 or bacIII-FNE-F8_CDS_8362) | -
rxn05364_c: 6-methyl-3-oxo-octanoyl-ACP:NADP+ oxidoreductase | NADPH + H+ + 6-methyl-3-oxo-octanoyl-ACP <=> NADP + 6-methyl-3-hydroxy-octanoyl-ACP | cytosol | 1.1.1.0 | bacIII-FNE-F8_CDS_9405 or bacIII-FNE-F8_CDS_7250 or bacIII-FNE-F8_CDS_9556 or bacIII-FNE-F8_CDS_8403 or bacIII-FNE-F8_CDS_5717 or bacIII-FNE-F8_CDS_8015 or bacIII-FNE-F8_CDS_5426 or bacIII-FNE-F8_CDS_7923 | -
rxn10306_c: isohexadecanoyl-lipoteichoic acid synthesis (n=24), linked, glucose substituted | 24 UDP-glucose + Isohexadecanoyllipoteichoic acid (n=24), linked, unsubstituted <=> 24 UDP + Isohexadecanoyllipoteichoic acid (n=24), linked, glucose substituted | cytosol | 2.4.1.52 | bacIII-FNE-F8_CDS_7340 | -
rxn10303_c: isotetradecanoyl-lipoteichoic acid synthesis (n=24), linked, glucose substituted | 24 UDP-glucose + Isotetradecanoyllipoteichoic acid (n=24), linked, unsubstituted <=> 24 UDP + Isotetradecanoyllipoteichoic acid (n=24), linked, glucose substituted | cytosol | 2.4.1.52 | bacIII-FNE-F8_CDS_7340 | -
rxn09240_c: Sulfate adenyltransferase | H2O + ATP + GTP + Sulfate <=> Phosphate + PPi + GDP + APS | cytosol | - | bacIII-FNE-F8_CDS_9298 and bacIII-FNE-F8_CDS_9299 | -
rxn05256_c: APSPTi | APS + trdrd => AMP + Sulfite + trdox | cytosol | 1.8.4.10 | bacIII-FNE-F8_CDS_9304 and bacIII-FNE-F8_CDS_9304 | -
rxn07438_c: peptide-methionine:thioredoxin-disulfide S-oxidoreductase | H2O + trdox + Peptide-L-methionine <=> trdrd + Peptide-L-methionine (R)-S-oxide | cytosol | 1.8.4.12 | bacIII-FNE-F8_CDS_7485 | -
rxn05733_c: cysteine synthase (Thiosulfate) | H2S2O3 + O-Acetyl-L-serine + trdrd => Acetate + Sulfite + L-Cysteine + trdox | cytosol | 2.5.1.47, 2.5.1.49 | bacIII-FNE-F8_CDS_5381 | -
rxn09296_c: hydrogen peroxide reductase (thioredoxin) | H2O2 + trdrd => 2 H2O + trdox | cytosol | 1.11.1.- | bacIII-FNE-F8_CDS_5230 | -
rxn05449_c: 12-methyl-trans-tridec-2-enoyl-ACP:NAD+ oxidoreductase (A-specific) | NADH + H+ + 12-methyl-trans-tridec-2-enoyl-ACP => NAD + 12-methyl-tridecanoyl-ACP | cytosol | 1.3.1.0 | bacIII-FNE-F8_CDS_6520 | -
rxn05429_c: 12-methyl-tridecanoyl-ACP:malonyl-[acyl-carrier-protein] C-acyltransferase (decarboxylating) | H+ + Malonyl-acyl-carrierprotein- + 12-methyl-tridecanoyl-ACP => CO2 + ACP + 14-methyl-3-oxo-pentadecanoyl-ACP | cytosol | 2.3.1.0 | (bacIII-FNE-F8_CDS_7403 or bacIII-FNE-F8_CDS_7446) and (bacIII-FNE-F8_CDS_6640 or bacIII-FNE-F8_CDS_8362) | -
rxn05430_c: 14-methyl-3-oxo-pentadecanoyl-ACP:NADP+ oxidoreductase | NADPH + H+ + 14-methyl-3-oxo-pentadecanoyl-ACP <=> NADP + 14-methyl-3-hydroxy-pentadecanoyl-ACP | cytosol | 1.1.1.0 | bacIII-FNE-F8_CDS_9405 or bacIII-FNE-F8_CDS_7250 or bacIII-FNE-F8_CDS_9556 or bacIII-FNE-F8_CDS_8403 or bacIII-FNE-F8_CDS_5717 or bacIII-FNE-F8_CDS_8015 or bacIII-FNE-F8_CDS_5426 or bacIII-FNE-F8_CDS_7923 | -
rxn05252_c: FACOAL170(ISO) | ATP + CoA + H+ + fa11 => PPi + AMP + fa11coa | cytosol | 6.2.1.3 | bacIII-FNE-F8_CDS_7968 or bacIII-FNE-F8_CDS_5689 | -
rxn00973_c: citrate hydro-lyase | Citrate <=> Isocitrate | cytosol | 4.2.1.3 | unknown genes and (bacIII-FNE-F8_CDS_9379 or bacIII-FNE-F8_CDS_9764) | -
rxn08180_c: Biotin synthase | S-Adenosyl-L-methionine + S + Dethiobiotin => L-Methionine + H+ + BIOT + 5'-Deoxyadenosine | cytosol | 2.8.1.6 | bacIII-FNE-F8_CDS_7384 | -
rxn05441_c: 9-methyl-trans-dec-2-enoyl-ACP:NAD+ oxidoreductase (A-specific) | NADH + H+ + 9-methyl-trans-dec-2-enoyl-ACP => NAD + 9-methyl-decanoyl-ACP | cytosol | 1.3.1.0 | bacIII-FNE-F8_CDS_6520 | -
rxn05396_c: 9-methyl-decanoyl-ACP:malonyl-[acyl-carrier-protein] C-acyltransferase (decarboxylating) | H+ + Malonyl-acyl-carrierprotein- + 9-methyl-decanoyl-ACP => CO2 + ACP + 11-methyl-3-oxo-dodecanoyl-ACP | cytosol | 2.3.1.0 | (bacIII-FNE-F8_CDS_7403 or bacIII-FNE-F8_CDS_7446) and (bacIII-FNE-F8_CDS_6640 or bacIII-FNE-F8_CDS_8362) | -
rxn05397_c: 11-methyl-3-oxo-dodecanoyl-ACP:NADP+ oxidoreductase | NADPH + H+ + 11-methyl-3-oxo-dodecanoyl-ACP <=> NADP + 11-methyl-3-hydroxy-dodecanoyl-ACP | cytosol | 1.1.1.0 | bacIII-FNE-F8_CDS_9405 or bacIII-FNE-F8_CDS_7250 or bacIII-FNE-F8_CDS_9556 or bacIII-FNE-F8_CDS_8403 or bacIII-FNE-F8_CDS_5717 or bacIII-FNE-F8_CDS_8015 or bacIII-FNE-F8_CDS_5426 or bacIII-FNE-F8_CDS_7923 | -
rxn08792_c: L-Lactate dehydrogenase (ubiquinone) | L-Lactate + Ubiquinone-8 => Pyruvate + Ubiquinol-8 | cytosol | 1.1.2.3 | bacIII-FNE-F8_CDS_6967 | -
rxn10299_c: myristoyl-lipoteichoic acid synthesis (n=24), linked, glucose substituted | 24 UDP-glucose + Myristoyllipoteichoic acid (n=24), linked, unsubstituted <=> 24 UDP + Myristoyllipoteichoic acid (n=24), linked, glucose substituted | cytosol | 2.4.1.52 | bacIII-FNE-F8_CDS_7340 | -
rxn10013_c: acyl-CoA dehydrogenase (dodecanoyl-CoA) | NADH + H+ + (2E)-Dodecenoyl-CoA => NAD + Lauroyl-CoA | cytosol | - | bacIII-FNE-F8_CDS_5726 | -
rxn05445_c: 4-methyl-trans-pent-2-enoyl-ACP:NAD+ oxidoreductase (A-specific) | NADH + H+ + 4-methyl-trans-pent-2-enoyl-ACP => NAD + 4-methyl-pentanoyl-ACP | cytosol | 1.3.1.0 | bacIII-FNE-F8_CDS_6520 | -
rxn05413_c: 4-methyl-pentanoyl-ACP:malonyl-[acyl-carrier-protein] C-acyltransferase (decarboxylating) | H+ + Malonyl-acyl-carrierprotein- + 4-methyl-pentanoyl-ACP => CO2 + ACP + 6-methyl-3-oxo-heptanoyl-ACP | cytosol | 2.3.1.0 | (bacIII-FNE-F8_CDS_7403 or bacIII-FNE-F8_CDS_7446) and (bacIII-FNE-F8_CDS_6640 or bacIII-FNE-F8_CDS_8362) | -
rxn05414_c: 6-methyl-3-oxo-heptanoyl-ACP:NADP+ oxidoreductase | NADPH + H+ + 6-methyl-3-oxo-heptanoyl-ACP <=> NADP + 6-methyl-3-hydroxy-heptanoyl-ACP | cytosol | 1.1.1.0 | bacIII-FNE-F8_CDS_9405 or bacIII-FNE-F8_CDS_7250 or bacIII-FNE-F8_CDS_9556 or bacIII-FNE-F8_CDS_8403 or bacIII-FNE-F8_CDS_5717 or bacIII-FNE-F8_CDS_8015 or bacIII-FNE-F8_CDS_5426 or bacIII-FNE-F8_CDS_7923 | -
rxn05247_c: FACOAL140(ISO) | ATP + CoA + H+ + fa1 => PPi + AMP + fa1coa | cytosol | 6.2.1.3 | bacIII-FNE-F8_CDS_7968 or bacIII-FNE-F8_CDS_5689 | -
rxn05732_c: acyl-CoA dehydrogenase (hexadecanoyl-CoA) | NADH + H+ + (2E)-Hexadecenoyl-CoA => NAD + Palmitoyl-CoA | cytosol | - | bacIII-FNE-F8_CDS_5726 | -
rxn05446_c: 6-methyl-trans-hept-2-enoyl-ACP:NAD+ oxidoreductase (A-specific) | NADH + H+ + 6-methyl-trans-hept-2-enoyl-ACP => NAD + 6-methyl-heptanoyl-ACP | cytosol | 1.3.1.0 | bacIII-FNE-F8_CDS_6520 | -
rxn05417_c: 6-methyl-heptanoyl-ACP:malonyl-[acyl-carrier-protein] C-acyltransferase (decarboxylating) | H+ + Malonyl-acyl-carrierprotein- + 6-methyl-heptanoyl-ACP => CO2 + ACP + 8-methyl-3-oxo-nonanoyl-ACP | cytosol | 2.3.1.0 | (bacIII-FNE-F8_CDS_7403 or bacIII-FNE-F8_CDS_7446) and (bacIII-FNE-F8_CDS_6640 or bacIII-FNE-F8_CDS_8362) | -
rxn05418_c: 8-methyl-3-oxo-nonanoyl-ACP:NADP+ oxidoreductase | NADPH + H+ + 8-methyl-3-oxo-nonanoyl-ACP <=> NADP + 8-methyl-3-hydroxy-nonanoyl-ACP | cytosol | 1.1.1.0 | bacIII-FNE-F8_CDS_9405 or bacIII-FNE-F8_CDS_7250 or bacIII-FNE-F8_CDS_9556 or bacIII-FNE-F8_CDS_8403 or bacIII-FNE-F8_CDS_5717 or bacIII-FNE-F8_CDS_8015 or bacIII-FNE-F8_CDS_5426 or bacIII-FNE-F8_CDS_7923 | -
rxn05435_c: 8-methyl-trans-dec-2-enoyl-ACP:NAD+ oxidoreductase (A-specific) | NADH + H+ + 8-methyl-trans-dec-2-enoyl-ACP => NAD + 8-methyl-decanoyl-ACP | cytosol | 1.3.1.0 | bacIII-FNE-F8_CDS_6520 | -
rxn05371_c: 8-methyl-decanoyl-ACP:malonyl-[acyl-carrier-protein] C-acyltransferase (decarboxylating) | H+ + Malonyl-acyl-carrierprotein- + 8-methyl-decanoyl-ACP => CO2 + ACP + 10-methyl-3-oxo-dodecanoyl-ACP | cytosol | 2.3.1.0 | (bacIII-FNE-F8_CDS_7403 or bacIII-FNE-F8_CDS_7446) and (bacIII-FNE-F8_CDS_6640 or bacIII-FNE-F8_CDS_8362) | -
rxn05372_c: 10-methyl-3-oxo-dodecanoyl-ACP:NADP+ oxidoreductase | NADPH + H+ + 10-methyl-3-oxo-dodecanoyl-ACP <=> NADP + 10-methyl-3-hydroxy-dodecanoyl-ACP | cytosol | 1.1.1.0 | bacIII-FNE-F8_CDS_9405 or bacIII-FNE-F8_CDS_7250 or bacIII-FNE-F8_CDS_9556 or bacIII-FNE-F8_CDS_8403 or bacIII-FNE-F8_CDS_5717 or bacIII-FNE-F8_CDS_8015 or bacIII-FNE-F8_CDS_5426 or bacIII-FNE-F8_CDS_7923 | -
rxn09988_c: alpha-N-arabinofuranosidase | 2 H2O + Arabinan => 3 L-Arabinose | cytosol | 3.2.1.55 | bacIII-FNE-F8_CDS_9870 | -
rxn05293_c: MECDPDH | NADH + H+ + 2-C-methyl-D-erythritol2-4-cyclodiphosphate => H2O + NAD + 1-Hydroxy-2-methyl-2-butenyl 4-diphosphate | cytosol | - | bacIII-FNE-F8_CDS_7636 | -
rxn10300_c: stearoyl-lipoteichoic acid synthesis (n=24), linked, glucose substituted | 24 UDP-glucose + Stearoyllipoteichoic acid (n=24), linked, unsubstituted <=> 24 UDP + Stearoyllipoteichoic acid (n=24), linked, glucose substituted | cytosol | 2.4.1.52 | bacIII-FNE-F8_CDS_7340 | -
rxn09562_c: guanylate kinase (GMP:dATP) | dATP + GMP <=> GDP + dADP | cytosol | - | bacIII-FNE-F8_CDS_5592 | -
rxn11944_c: Methyltransferase | S-Adenosyl-L-methionine + Tetrahydropteroyltri-L-glutamate => S-Adenosyl-homocysteine + H+ + 5-Methyltetrahydropteroyltri-L-glutamate | cytosol | 2.1.1.- | bacIII-FNE-F8_CDS_9420 | -
rxn05248_c: FACOAL150(anteiso) | ATP + CoA + H+ + fa4 => PPi + AMP + fa4coa | cytosol | 6.2.1.3 | bacIII-FNE-F8_CDS_7968 or bacIII-FNE-F8_CDS_5689 | -
rxn10307_c: palmitoyl-lipoteichoic acid synthesis (n=24), linked, N-acetylglucosamine substituted | 24 UDP-N-acetylglucosamine + Palmitoyllipoteichoic acid (n=24), linked, unsubstituted <=> 24 UDP + Palmitoyllipoteichoic acid (n=24), linked, N-acetyl-D-glucosamine | cytosol | 2.7.8.- | bacIII-FNE-F8_CDS_5562 or bacIII-FNE-F8_CDS_7943 | -
rxn10052_c: adenylate kinase (Inorganic triphosphate) | AMP + H+ + Triphosphate <=> ADP + PPi | cytosol | - | bacIII-FNE-F8_CDS_7158 | -
rxn03236_c: 4a-hydroxytetrahydrobiopterin hydro-lyase | 4a-Hydroxytetrahydrobiopterin <=> H2O + Dihydrobiopterin | cytosol | 4.2.1.96 | bacIII-FNE-F8_CDS_7042 | -
rxn10312_c: isotetradecanoyl-lipoteichoic acid synthesis (n=24), linked, N-acetylglucosamine substituted | 24 UDP-N-acetylglucosamine + Isotetradecanoyllipoteichoic acid (n=24), linked, unsubstituted <=> 24 UDP + Isotetradecanoyllipoteichoic acid (n=24), linked, N-acetyl-D-glucosamine | cytosol | 2.7.8.- | bacIII-FNE-F8_CDS_5562 or bacIII-FNE-F8_CDS_7943 | -
rxn05251_c: FACOAL170(anteiso) | ATP + CoA + H+ + fa12 => PPi + AMP + fa12coa | cytosol | 6.2.1.3 | bacIII-FNE-F8_CDS_7968 or bacIII-FNE-F8_CDS_5689 | -
rxn05439_c: 5-methyl-trans-hex-2-enoyl-ACP:NAD+ oxidoreductase (A-specific) | NADH + H+ + 5-methyl-trans-hex-2-enoyl-ACP => NAD + 5-methyl-hexanoyl-ACP | cytosol | 1.3.1.0 | bacIII-FNE-F8_CDS_6520 | -
rxn05388_c: 5-methyl-hexanoyl-ACP:malonyl-[acyl-carrier-protein] C-acyltransferase (decarboxylating) | H+ + Malonyl-acyl-carrierprotein- + 5-methyl-hexanoyl-ACP => CO2 + ACP + 7-methyl-3-oxo-octanoyl-ACP | cytosol | 2.3.1.0 | (bacIII-FNE-F8_CDS_7403 or bacIII-FNE-F8_CDS_7446) and (bacIII-FNE-F8_CDS_6640 or bacIII-FNE-F8_CDS_8362) | -
rxn05389_c: 7-methyl-3-oxo-octanoyl-ACP:NADP+ oxidoreductase | NADPH + H+ + 7-methyl-3-oxo-octanoyl-ACP <=> NADP + 7-methyl-3-hydroxy-octanoyl-ACP | cytosol | 1.1.1.0 | bacIII-FNE-F8_CDS_9405 or bacIII-FNE-F8_CDS_7250 or bacIII-FNE-F8_CDS_9556 or bacIII-FNE-F8_CDS_8403 or bacIII-FNE-F8_CDS_5717 or bacIII-FNE-F8_CDS_8015 or bacIII-FNE-F8_CDS_5426 or bacIII-FNE-F8_CDS_7923 | -
rxn10310_c: isoheptadecanoyl-lipoteichoic acid synthesis (n=24), linked, N-acetylglucosamine substituted | 24 UDP-N-acetylglucosamine + Isoheptadecanoyllipoteichoic acid (n=24), linked, unsubstituted <=> 24 UDP + Isoheptadecanoyllipoteichoic acid (n=24), linked, N-acetyl-D-glucosamine | cytosol | 2.7.8.- | bacIII-FNE-F8_CDS_5562 or bacIII-FNE-F8_CDS_7943 | -
rxn05442_c: 11-methyl-trans-dodec-2-enoyl-ACP:NAD+ oxidoreductase (A-specific) | NADH + H+ + 11-methyl-trans-dodec-2-enoyl-ACP => NAD + 11-methyl-dodecanoyl-ACP | cytosol | 1.3.1.0 | bacIII-FNE-F8_CDS_6520 | -
rxn05400_c: 11-methyl-dodecanoyl-ACP:malonyl-[acyl-carrier-protein] C-acyltransferase (decarboxylating) | H+ + Malonyl-acyl-carrierprotein- + 11-methyl-dodecanoyl-ACP => CO2 + ACP + 13-methyl-3-oxo-tetra-decanoyl-ACP | cytosol | 2.3.1.0 | (bacIII-FNE-F8_CDS_7403 or bacIII-FNE-F8_CDS_7446) and (bacIII-FNE-F8_CDS_6640 or bacIII-FNE-F8_CDS_8362) | -
rxn05401_c: 13-methyl-3-oxo-tetra-decanoyl-ACP:NADP+ oxidoreductase | NADPH + H+ + 13-methyl-3-oxo-tetra-decanoyl-ACP <=> NADP + 13-methyl-3-hydroxy-tetra-decanoyl-ACP | cytosol | 1.1.1.0 | bacIII-FNE-F8_CDS_9405 or bacIII-FNE-F8_CDS_7250 or bacIII-FNE-F8_CDS_9556 or bacIII-FNE-F8_CDS_8403 or bacIII-FNE-F8_CDS_5717 or bacIII-FNE-F8_CDS_8015 or bacIII-FNE-F8_CDS_5426 or bacIII-FNE-F8_CDS_7923 | -
rxn01480_c: 3-Hydroxy-2-methylpropanoate:NAD+ oxidoreductase | NAD + 3-Hydroxyisobutyrate <=> NADH + H+ + 3-Oxo-2-methylpropanoate | cytosol | 1.1.1.31 | bacIII-FNE-F8_CDS_5564 or bacIII-FNE-F8_CDS_5724 | -
rxn05740_c: cpd00155 phosphorylase | Phosphate + H+ + Glycogen <=> Glucose-1-phosphate + glycogen(n-1) | cytosol | - | bacIII-FNE-F8_CDS_7345 | -
rxn05735_c: aldehyde dehydrogenase (aminoacetaldehyde, NAD) | H2O + NAD + Aminoacetaldehyde => NADH + Glycine + 2 H+ | cytosol | - | bacIII-FNE-F8_CDS_5856 | -
rxn12638_c: aminopeptidase | H2O + gly-pro-L => Glycine + H+ + L-Proline | cytosol | - | bacIII-FNE-F8_CDS_6137 or bacIII-FNE-F8_CDS_6056 | -
rxn12643_c: aminopeptidase | H2O + Ala-Leu => L-Alanine + L-Leucine | cytosol | 3.4.13.18 | bacIII-FNE-F8_CDS_6137 or bacIII-FNE-F8_CDS_6056 | -
rxn05447_c: 8-methyl-trans-non-2-enoyl-ACP:NAD+ oxidoreductase (A-specific) | NADH + H+ + 8-methyl-trans-non-2-enoyl-ACP => NAD + 8-methyl-nonanoyl-ACP | cytosol | 1.3.1.0 | bacIII-FNE-F8_CDS_6520 | -
rxn05421_c: 8-methyl-nonanoyl-ACP:malonyl-[acyl-carrier-protein] C-acyltransferase (decarboxylating) | H+ + Malonyl-acyl-carrierprotein- + 8-methyl-nonanoyl-ACP => CO2 + ACP + 10-methyl-3-oxo-undecanoyl-ACP | cytosol | 2.3.1.0 | (bacIII-FNE-F8_CDS_7403 or bacIII-FNE-F8_CDS_7446) and (bacIII-FNE-F8_CDS_6640 or bacIII-FNE-F8_CDS_8362) | -
rxn05422_c: 10-methyl-3-oxo-undecanoyl-ACP:NADP+ oxidoreductase | NADPH + H+ + 10-methyl-3-oxo-undecanoyl-ACP <=> NADP + 10-methyl-3-hydroxy-undecanoyl-ACP | cytosol | 1.1.1.0 | bacIII-FNE-F8_CDS_9405 or bacIII-FNE-F8_CDS_7250 or bacIII-FNE-F8_CDS_9556 or bacIII-FNE-F8_CDS_8403 or bacIII-FNE-F8_CDS_5717 or bacIII-FNE-F8_CDS_8015 or bacIII-FNE-F8_CDS_5426 or bacIII-FNE-F8_CDS_7923 | -
rxn05438_c: 14-methyl-trans-hexa-dec-2-enoyl-ACP:NAD+ oxidoreductase (A-specific) | NADH + H+ + 14-methyl-trans-hexa-dec-2-enoyl-ACP => NAD + 14-methyl-hexa-decanoyl-ACP | cytosol | 1.3.1.0 | bacIII-FNE-F8_CDS_6520 | -
rxn09448_c: fatty-acid--CoA ligase (octadecenoate) | ATP + CoA + H+ + octadecenoate => PPi + AMP + Octadecenoyl-CoA | cytosol | - | bacIII-FNE-F8_CDS_7968 or bacIII-FNE-F8_CDS_5689 | -
rxn10314_c: anteisopentadecanoyl-lipoteichoic acid synthesis (n=24), linked, N-acetylglucosamine substituted | 24 UDP-N-acetylglucosamine + Anteisopentadecanoyllipoteichoic acid (n=24), linked, unsubstituted <=> 24 UDP + Anteisopentadecanoyllipoteichoic acid (n=24), linked, N-acetyl-D-glucosamine | cytosol | 2.7.8.- | bacIII-FNE-F8_CDS_5562 or bacIII-FNE-F8_CDS_7943 | -
rxn00231_c: Acetamide amidohydrolase | H2O + Acetamide => NH3 + Acetate | cytosol | 3.5.1.4 | bacIII-FNE-F8_CDS_6319 | -
rxn05450_c: 14-methyl-trans-pentadec-2-enoyl-ACP:NAD+ oxidoreductase (A-specific) | NADH + H+ + 14-methyl-trans-pentadec-2-enoyl-ACP => NAD + 14-methyl-pentadecanoyl-ACP | cytosol | 1.3.1.0 | bacIII-FNE-F8_CDS_6520 | -
rxn09450_c: fatty-acid--CoA ligase (hexadecenoate), peroxisomal | ATP + CoA + H+ + hexadecenoate => PPi + AMP + Hexadecenoyl-CoA | cytosol | - | bacIII-FNE-F8_CDS_7968 or bacIII-FNE-F8_CDS_5689 | -
rxn10301_c: isoheptadecanoyl-lipoteichoic acid synthesis (n=24), linked, glucose substituted | 24 UDP-glucose + Isoheptadecanoyllipoteichoic acid (n=24), linked, unsubstituted <=> 24 UDP + Isoheptadecanoyllipoteichoic acid (n=24), linked, glucose substituted | cytosol | 2.4.1.52 | bacIII-FNE-F8_CDS_7340 | -
rxn10012_c: acyl-CoA dehydrogenase (decanoyl-CoA) | NADH + H+ + (2E)-Decenoyl-CoA => NAD + Decanoyl-CoA | cytosol | - | bacIII-FNE-F8_CDS_5726 | -
rxn10313_c: isopentadecanoyl-lipoteichoic acid synthesis (n=24), linked, N-acetylglucosamine substituted | 24 UDP-N-acetylglucosamine + Isopentadecanoyllipoteichoic acid (n=24), linked, unsubstituted <=> 24 UDP + Isopentadecanoyllipoteichoic acid (n=24), linked, N-acetyl-D-glucosamine | cytosol | 2.7.8.- | bacIII-FNE-F8_CDS_5562 or bacIII-FNE-F8_CDS_7943 | -
rxn00058_c: Ferrocytochrome-c:oxygen oxidoreductase | O2 + 4 H+ + 4 Cytochrome c2+ <=> 2 H2O + 4 Cytochrome c3+ | cytosol | 1.7.2.1, 1.9.3.1 | bacIII-FNE-F8_CDS_6400 or bacIII-FNE-F8_CDS_7419 or bacIII-FNE-F8_CDS_7423 or bacIII-FNE-F8_CDS_6402 or bacIII-FNE-F8_CDS_6402 | -
rxn02898_c: O-Succinylbenzoyl-CoA 1,4-dihydroxy-2-naphthoate-lyase | Succinylbenzoyl-CoA => CoA + 1-4-Dihydroxy-2-naphthoate | cytosol | 4.1.3.36 | bacIII-FNE-F8_CDS_5253 | -
rxn02268_c: (S)-2-methylbutanoyl-CoA:oxygen 2,3-oxidoreductase | O2 + 2 2-Methylbutyryl-CoA => 2 H2O + 2 Tiglyl-CoA | cytosol | 1.3.99.2 | bacIII-FNE-F8_CDS_5726 or (bacIII-FNE-F8_CDS_8607 or bacIII-FNE-F8_CDS_5916) | -
rxn06673_c: Acetyl-CoA:carbon-dioxide ligase (ADP-forming) | Acetyl-CoA + Carboxybiotin-carboxyl-carrier protein => Malonyl-CoA + Holo-[carboxylase] | cytosol | 6.4.1.2 | (bacIII-FNE-F8_CDS_6937 or bacIII-FNE-F8_CDS_8765) and (bacIII-FNE-F8_CDS_8218 or bacIII-FNE-F8_CDS_6937) | -
rxn06672_c: biotin-carboxyl-carrier-protein:carbon-dioxide ligase (ADP-forming) | ATP + H2CO3 + Holo-[carboxylase] <=> ADP + Phosphate + H+ + Carboxybiotin-carboxyl-carrier protein | cytosol | 6.3.4.14 | bacIII-FNE-F8_CDS_7405 and (bacIII-FNE-F8_CDS_7406 or bacIII-FNE-F8_CDS_7620) and unknown genes | -